964.22 (emmamglass/ProbioticsAndWomensHealth): Nicotinate and nicotinamide metabolism
Organism: Herbaspirillum seropedicae
23 reactions and 39 genes.
The model file names no subsystems; reactions are grouped by the subsystem or pathway that their identifiers have in BiGG, VMH, KEGG or MetaCyc, so a group may be only a fragment of its pathway.
Identifiers like hse:Hsero_2220 are KEGG genes, often of other species, which seem to stand in for this genome's matching genes.

1. L-Aspartate Oxidase (rxn20003_c), EC 1.4.3.16
   O2 + L-Aspartate → Iminoaspartate + H2O2  (cytosol)
   Genes: hse:Hsero_2220

2. Quinolinate Synthase (rxn20661_c), EC 2.5.1.72
   Glycerone-phosphate + Iminoaspartate → Quinolinate + 2 H2O + Phosphate + H+  (cytosol)
   Genes: saga:M5M_19155 or hse:Hsero_2216

3. L-aspartate:NADP+ oxidoreductase (deaminating) (rxn05117_c), EC 1.4.1.21
   NADP + L-Aspartate ⇌ NADPH + H+ + Iminoaspartate  (cytosol)
   Genes: hse:Hsero_4681

4. L-aspartate:NAD+ oxidoreductase (deaminating) (rxn05119_c), EC 1.4.1.21
   NAD + L-Aspartate ⇌ NADH + H+ + Iminoaspartate  (cytosol)
   Genes: hse:Hsero_4681

5. Nicotinamidase (rxn38280_c), EC 3.5.1.19, 3.5.1.4
   Nicotinamide + H2O ⇌ NH3 + Niacin  (cytosol)
   Genes: amo:Anamo_1011 or hse:Hsero_4578

6. Nicotinate Phosphoribosyltransferase (rxn31946_c), EC 2.4.2.11
   Nicotinate ribonucleotide + PPi ⇌ Niacin + PRPP  (cytosol)
   Genes: hse:Hsero_1629 or aaxa:NCTC10138_01451 or hse:Hsero_4577

7. nicotinate:cytochrome 6-oxidoreductase (hydroxylating) (rxn16315_c), EC 1.17.2.1
   2 Ferricytochrome + H2O + Niacin ⇌ 2 Ferrocytochrome + 6-Hydroxynicotinate + 2 H+  (cytosol)
   Genes: hse:Hsero_1321 or hse:Hsero_1322 or hse:Hsero_1327

8. 6-hydroxynicotinate 3-monooxygenase (rxn24314_c), EC 1.14.13.114
   NADH + O2 + 2 H+ + 6-Hydroxynicotinate → 2,5-Dihydroxypyridine + H2O + NAD + CO2  (cytosol)
   Genes: hse:Hsero_1333

9. 2,5-Dihydroxypyridine:Oxygen 5,6-Oxidoreductase (rxn12749_c), EC 1.13.11.9
   O2 + 2,5-Dihydroxypyridine → H+ + N-Formyl maleamic acid  (cytosol)
   Genes: hse:Hsero_1325

10. N-Formylmaleamic Acid Amidohydrolase (rxn12748_c), EC 3.5.1.106
   N-Formyl maleamic acid + H2O ⇌ Maleamate + Formate + H+  (cytosol)
   Genes: hse:Hsero_1324

11. Maleamate Amidohydrolase (rxn02523_c), EC 3.5.1.107
   NH3 + Maleate ⇌ H2O + Maleamate  (cytosol)
   Genes: hse:Hsero_1326 or porl:BG023_112530

12. Nad(P)(+) Transhydrogenase (B-Specific) (rxn32580_c), EC 1.6.1.1, 1.6.1.2, 1.6.1.3
   NAD + NADPH ⇌ NADH + NADP  (cytosol)
   Genes: hse:Hsero_0696 or hse:Hsero_0699 or hse:Hsero_0698

13. Rxnbwi-19.X (rxn38696_c), EC 2.7.1.23
   ATP + NAD ⇌ NADP + ADP + H+  (cytosol)
   Genes: hse:Hsero_0611

14. NAD diphosphatase (rxn38181_c), EC 3.6.1.22, 3.6.1.9
   H2O + NAD → AMP + 2 H+ + Nicotinamide ribonucleotide  (cytosol)
   Genes: hco:LOKO_01610 or drc:G0Q07_12240 or bgd:bgla_1g17190

15. Nicotinamide ribonucleotide phosphohydrolase (rxn30860_c), EC 3.1.3.5
   Nicotinamide ribonucleotide + H2O ⇌ N-Ribosylnicotinamide + Phosphate  (cytosol)
   Genes: hse:Hsero_2962 or cga:Celgi_1959 or hse:Hsero_4237 or hip:CGSHiEE_04680 or mdv:C5Q96_06450

16. Atp:Nicotinamide-Nucleotide Adenylyltransferase, Nucleus (rxn35311_c), EC 2.7.7.1, 2.7.7.18
   ATP + Nicotinamide ribonucleotide ⇌ NAD + PPi  (cytosol)
   Genes: hse:Hsero_4575 or gdj:Gdia_1083 or hse:Hsero_3560

17. Nicotinamide-D-ribonucleotide amidohydrolase (rxn01669_c), EC 3.5.1.42
   H2O + Nicotinamide ribonucleotide ⇌ NH3 + Nicotinate ribonucleotide  (cytosol)
   Genes: hse:Hsero_3364 or ank:AnaeK_3683

18. Nicotinate D-ribonucleotide phosphohydrolase (rxn02400_c), EC 3.1.3.5
   H2O + Nicotinate ribonucleotide → Nicotinate D-ribonucleoside + Phosphate  (cytosol)
   Genes: hse:Hsero_2962 or cga:Celgi_1959 or hse:Hsero_4237 or hip:CGSHiEE_04680 or mdv:C5Q96_06450

19. Atp:Nicotinamide-Nucleotide Adenylyltransferase, Nucleus (rxn35310_c), EC 2.7.7.1, 2.7.7.18
   ATP + Nicotinate ribonucleotide → PPi + Deamido-NAD  (cytosol)
   Genes: hse:Hsero_4575 or gdj:Gdia_1083 or hse:Hsero_3560

20. Nad(+) Synthase (Glutamine-Hydrolysing) (rxn33083_c), EC 6.3.5.1
   Deamido-NAD + H2O + ATP + L-Glutamine → AMP + NAD + PPi + L-Glutamate + 2 H+  (cytosol)
   Genes: lhk:LHK_01269 or hse:Hsero_4576 or hse:Hsero_1894

21. Deamino-NAD+ nucleotidohydrolase (rxn02154_c), EC 3.6.1.22, 3.6.1.9
   H2O + Deamido-NAD ⇌ AMP + 2 H+ + Nicotinate ribonucleotide  (cytosol)
   Genes: hco:LOKO_01610 or drc:G0Q07_12240 or bgd:bgla_1g17190

22. (S)-2-hydroxymethylglutarate:NAD+ oxidoreductase (rxn07775_c), EC 1.1.1.291
   2-Formylglutarate + NADH + H+ ⇌ (S)-2-(Hydroxymethyl)glutarate + NAD  (cytosol)
   Genes: dor:Desor_0451

23. Methylitaconate delta2-delta3-isomerase (rxn02204_c), EC 5.3.3.6
   Methylitaconate ⇌ Dimethylmaleic acid  (cytosol)
   Genes: dku:Desku_3124

Genes: hse:Hsero_1629, aaxa:NCTC10138_01451, hse:Hsero_4577, lhk:LHK_01269, hse:Hsero_4576, hse:Hsero_1894, hse:Hsero_1321, hse:Hsero_1322, hse:Hsero_1327, hse:Hsero_2220, amo:Anamo_1011, hse:Hsero_4578, saga:M5M_19155, hse:Hsero_2216, hse:Hsero_2962, cga:Celgi_1959, hse:Hsero_4237, hip:CGSHiEE_04680, mdv:C5Q96_06450, hse:Hsero_4575, gdj:Gdia_1083, hse:Hsero_3560, hse:Hsero_0696, hse:Hsero_0699, hse:Hsero_0698, hse:Hsero_0611, hco:LOKO_01610, drc:G0Q07_12240, bgd:bgla_1g17190, hse:Hsero_1333, dor:Desor_0451, hse:Hsero_1324, hse:Hsero_3364, ank:AnaeK_3683, hse:Hsero_1326, porl:BG023_112530, hse:Hsero_4681, dku:Desku_3124, hse:Hsero_1325